Histidine metabolism in [Ruminococcus] torques ATCC 27756
Subsystem of Ruminococcus torques ATCC 27756 (Venkateshwaran-32/microbiome_butyrate_production_research-), a genome-scale metabolic model of [Ruminococcus] torques ATCC 27756. It holds 11 reactions and 12 genes.

1. ATP phosphoribosyltransferase, EC 2.4.2.17
   ATP + 5-Phospho-alpha-D-ribose 1-diphosphate -> Diphosphate + 1-(5-Phosphoribosyl)-ATP  (cytoplasm)
   Genes: 411460.6.peg.167 and 411460.6.peg.168

2. phosphoribosyl-ATP pyrophosphatase, EC 3.6.1.31
   H2O + 1-(5-Phosphoribosyl)-ATP -> H+ + Diphosphate + 1-(5-Phosphoribosyl)-AMP  (cytoplasm)
   Genes: 411460.6.peg.171

3. phosphoribosyl-AMP cyclohydrolase, EC 3.5.4.19
   H2O + 1-(5-Phosphoribosyl)-AMP -> 1-(5-Phosphoribosyl)-5-[(5-phosphoribosylamino)methylideneamino]imidazole-4-carboxamide  (cytoplasm)
   Genes: 411460.6.peg.171

4. 1-(5-phosphoribosyl)-5-[(5-phosphoribosylamino)methylideneamino)imidazole-4-carboxamide isomerase, EC 5.3.1.16
   1-(5-Phosphoribosyl)-5-[(5-phosphoribosylamino)methylideneamino]imidazole-4-carboxamide <-> 5-[(5-phospho-1-deoxyribulos-1-ylamino)methylideneamino]-1-(5-phosphoribosyl)imidazole-4-carboxamide  (cytoplasm)
   Genes: 411460.6.peg.1406

5. Imidazole-glycerol-3-phosphate synthase, EC 2.4.2.-
   L-glutamine + 5-[(5-phospho-1-deoxyribulos-1-ylamino)methylideneamino]-1-(5-phosphoribosyl)imidazole-4-carboxamide -> 5-Amino-1-(5-Phospho-D-ribosyl)imidazole-4-carboxamide + D-erythro-1-(Imidazol-4-yl)glycerol 3-phosphate + L-glutamate(1-) + H+  (cytoplasm)
   Genes: 411460.6.peg.1642 or 411460.6.peg.1858 or 411460.6.peg.1875

6. imidazoleglycerol-phosphate dehydratase, EC 4.2.1.19
   D-erythro-1-(Imidazol-4-yl)glycerol 3-phosphate -> H2O + 3-(Imidazol-4-yl)-2-oxopropyl phosphate  (cytoplasm)
   Genes: 411460.6.peg.170

7. Histidinol-phosphate aminotransferase (EC 2.6.1.9)
   2-Oxoglutarate + L-Histidinol phosphate <-> L-glutamate(1-) + 3-(Imidazol-4-yl)-2-oxopropyl phosphate  (cytoplasm)
   Genes: 411460.6.peg.792

8. histidinol-phosphatase, EC 3.1.3.15
   H2O + L-Histidinol phosphate -> L-Histidinol + phosphate  (cytoplasm)
   Genes: 411460.6.peg.1339 or 411460.6.peg.996

9. histidinol dehydrogenase, EC 1.1.1.23
   H2O + L-Histidinol + 2 NAD+ -> 3 H+ + L-histidine + 2 NADH  (cytoplasm)
   Genes: 411460.6.peg.169

10. L-histidinol:NAD+ oxidoreductase
   L-Histidinol + NAD+ <-> H+ + L-Histidinal + NADH  (cytoplasm)
   Genes: 411460.6.peg.169

11. L-histidinal:NAD+ oxidoreductase
   H2O + L-Histidinal + NAD+ -> 2 H+ + L-histidine + NADH  (cytoplasm)
   Genes: 411460.6.peg.169

Genes: 411460.6.peg.167, 411460.6.peg.168, 411460.6.peg.169, 411460.6.peg.1339, 411460.6.peg.996, 411460.6.peg.792, 411460.6.peg.1642, 411460.6.peg.1858, 411460.6.peg.1875, 411460.6.peg.170, 411460.6.peg.171, 411460.6.peg.1406